UTI89 (AuReMe/MeneVal): 3-hydroxypropanoate cycle
Organism: an organism or community that the file does not name
5 reactions and 9 genes.

1. putative conserved protein (METHYLMALONYL-COA-MUT-RXN)
   (R)-methylmalonyl-CoA <-> succinyl-CoA  (cytosol)
   Genes: UTI89_C3303

2. 3-hydroxypropionate dehydrogenase (NADP+) (RXN-8974)
   3-oxopropanoate + NADPH + H+ -> 3-hydroxypropanoate + NADP+  (cytosol)
   Genes: UTI89_C1071

3. carnitine operon protein CaiE (RXN0-5224)
   hydrogencarbonate + H+ <-> CO2 + H2O  (cytosol)
   Genes: (UTI89_C0139) or (UTI89_C0041) or (UTI89_C1400)

4. acetyl CoA carboxylase, biotin carboxylase subunit (BIOTIN-CARBOXYL-RXN)
   a [biotin carboxyl-carrier-protein dimer]-N6-biotinyl-L-lysine + hydrogencarbonate + ATP -> phosphate + a [carboxyl-carrier protein dimer]-N6-carboxybiotinyl-L-lysine + ADP + H+  (cytosol)
   Genes: UTI89_C3689

5. acetyl-coenzyme A carboxylase carboxyl transferase subunit beta (RXN0-5055)
   acetyl-CoA + a [carboxyl-carrier protein dimer]-N6-carboxybiotinyl-L-lysine -> malonyl-CoA + a [biotin carboxyl-carrier-protein dimer]-N6-biotinyl-L-lysine  (cytosol)
   Genes: (UTI89_C2604) or (UTI89_C2601) or (UTI89_C0200) or (UTI89_C3689)